One subsystem of AGORA2 Escherichia coli MP021017 3, a genome-scale metabolic model of Escherichia coli MP021017 3, version 2.01: 9 reactions and 7 genes.

1. 1-Phosphatidyl-1D-Myo-Inositol-3, 4-Bisphosphate 4-Phosphohydrolase, EC 3.1.3.66
   Water + 1-phosphatidyl-1D-myo-inositol 3,4-bisphosphate(5-) → 1-phosphatidyl-1D-myo-inositol 3-phosphate(3-) + hydrogenphosphate  (cytosol)
   Genes: ECMP0210173_RS24805

2. Inositol-1, 4, 5-Trisphosphate 3-Kinase
   ATP + 1D-myo-inositol 1,4,5-trisphosphate(6-) → ADP + proton + 1D-myo-inositol 1,3,4,5-tetrakisphosphate(8-)  (cytosol)
   Genes: ECMP0210173_RS05740 or WP_001408861.1

3. Myo-Inositol 1-Phosphatase, EC 3.1.3.25
   Water + 1D-myo-inositol 1-phosphate(2-) → myo-inositol + hydrogenphosphate  (cytosol)
   Genes: ECMP0210173_RS15115

4. Inositol-3, 4-Bisphosphate 4-Phosphatase, EC 3.1.3.66
   Water + 1D-myo-Inositol 3,4-bisphosphate → 1D-myo-inositol 3-phosphate(2-) + hydrogenphosphate  (cytosol)
   Genes: ECMP0210173_RS24805

5. Myo-Inositol 3-Phosphatase, EC 3.1.3.25
   Water + 1D-myo-inositol 3-phosphate(2-) → myo-inositol + hydrogenphosphate  (cytosol)
   Genes: ECMP0210173_RS15115

6. Myo-Inositol 4-Phosphatase, EC 3.1.3.25
   Water + 1D-myo-inositol 4-phosphate(2-) → myo-inositol + hydrogenphosphate  (cytosol)
   Genes: ECMP0210173_RS15115

7. myo-Inositol-hexakisphosphate 6-phosphohydrolase
   Water + myo-inositol hexakisphosphate(12-) ⇌ myo-inositol 1,3,4,5,6-pentakisphosphate(10-) + hydrogenphosphate  (cytosol)
   Genes: ECMP0210173_RS01250

8. Phosphatidylinositol-3,4,5-trisphosphate 3-phosphohydrolase
   Water + 1-phosphatidyl-1D-myo-inositol 3,4,5-trisphosphate(7-) ⇌ phosphatidylinositol 4,5-bisphosphate + hydrogenphosphate  (cytosol)
   Genes: WP_000491496.1

9. ATP:1-phosphatidyl-1D-myo-inositol-4-phosphate 5-phosphotransferase
   ATP + 1-phosphatidyl-1D-myo-inositol 4-phosphate(3-) ⇌ ADP + proton + phosphatidylinositol 4,5-bisphosphate  (cytosol)
   Genes: WP_000818618.1

Genes: ECMP0210173_RS24805, ECMP0210173_RS05740, WP_001408861.1, ECMP0210173_RS15115, ECMP0210173_RS01250, WP_000491496.1, WP_000818618.1

Subsystem: Inositol phosphate metabolism